NP_bin_55_pep (JianfengLiu1/Biohydrogen_GEMs_iMeta): Cysteine Metabolism
Organism: an organism or community that the file does not name
7 reactions and 7 genes.
The model file names no subsystems; reactions are grouped by the subsystem or pathway that their identifiers have in BiGG, VMH, KEGG or MetaCyc, so a group may be only a fragment of its pathway.

1. Adenylyl-sulfate kinase, EC 2.7.1.25
   Adenosine 5'-phosphosulfate + ATP → ADP + H+ + 3'-Phosphoadenylyl sulfate  (cytosol)
   Genes: NP_bin_55_GM001111

2. Phosphoadenylyl-sulfate reductase (thioredoxin), EC 1.8.4.8
   3'-Phosphoadenylyl sulfate + Reduced thioredoxin → 2 H+ + Adenosine 3',5'-bisphosphate + Sulfite + Oxidized thioredoxin  (cytosol)
   Genes: NP_bin_55_GM000489

3. 3',5'-bisphosphate nucleotidase, EC 3.1.3.7, 3.1.3.97
   H2O + Adenosine 3',5'-bisphosphate → AMP + Phosphate  (cytosol)

4. Alanyl aminopeptidase (cys-gly), EC 3.4.11.1, 3.4.11.2, 3.4.11.23, 3.4.13.-, 3.4.13.18
   Cys Gly + H2O → L-Cysteine + Glycine  (cytosol)
   Genes: NP_bin_55_GM000275 or NP_bin_55_GM001039 or NP_bin_55_GM001100 or NP_bin_55_GM001314

5. Cysteine Desulfhydrase, EC 4.4.1.1, 4.4.1.28, 4.4.1.8
   L-Cysteine + H2O → Hydrogen sulfide + Ammonium + Pyruvate  (cytosol)
   Genes: NP_bin_55_GM000445

6. S-sulfo-L-cysteine sulfite lyase
   2 Reduced glutathione + S-Sulfo-L-cysteine → L-Cysteine + Oxidized glutathione + H+ + Sulfite  (cytosol)

7. Serine O-acetyltransferase, EC 2.3.1.30
   Acetyl-CoA + L-Serine ⇌ O-Acetyl-L-serine + CoA  (cytosol)